blankName (saracardoso/Metabolic_Models): Glycosylphosphatidylinositol (GPI)-anchor biosynthesis
Organism: Homo sapiens
29 reactions and 25 genes.

reaction | equation | compartment | EC | gene rule | PMID
MAR08379 | PI pool + UDP-N-acetylglucosamine -> H+ + N-acetyl-D-glucosaminylphosphatidylinositol + UDP | cytosol | 2.4.1.198 | (PIGQ and PIGH and PIGC and PIGA) or HERC3 or PYURF or PIGP or PIGY | -
MAR08380 | H2O + N-acetyl-D-glucosaminylphosphatidylinositol -> 6-(alpha-D-glucosaminyl)-1-phosphatidyl-1D-myo-inositol + acetate | cytosol | 3.5.1.89 | PIGL | -
MAR08381 | 6-(alpha-D-glucosaminyl)-1-phosphatidyl-1D-myo-inositol + palmitoyl-CoA -> CoA + glucosaminyl-acylphosphatidylinositol | cytosol | 2.3.-.- | PIGW | -
MAR07185 | PI pool + UDP-N-acetylglucosamine -> H+ + N-acetyl-D-glucosaminylphosphatidylinositol + UDP | endoplasmic reticulum | 2.4.1.198 | (PIGQ and PIGH and PIGC and PIGA) or HERC3 or PYURF or PIGP or PIGY | -
MAR07186 | H2O + N-acetyl-D-glucosaminylphosphatidylinositol -> 6-(alpha-D-glucosaminyl)-1-phosphatidyl-1D-myo-inositol + acetate | endoplasmic reticulum | 3.5.1.89 | PIGL | -
MAR07187 | 6-(alpha-D-glucosaminyl)-1-phosphatidyl-1D-myo-inositol + palmitoyl-CoA -> CoA + glucosaminyl-acylphosphatidylinositol | endoplasmic reticulum | 2.3.-.- | PIGW | -
MAR08383 | dolichyl-phosphate-D-mannose + glucosaminyl-acylphosphatidylinositol -> dolichyl-phosphate + H+ + mgacpail heparan sulfate | endoplasmic reticulum | 2.4.1.- | PIGM and PIGX | -
MAR08384 | dolichyl-phosphate-D-mannose + mgacpail heparan sulfate -> dolichyl-phosphate + H+ + m2gacpail heparan sulfate | endoplasmic reticulum | 2.4.1.- | PIGV | -
MAR08385 | dolichyl-phosphate-D-mannose + m2gacpail heparan sulfate -> dolichyl-phosphate + H+ + m3gacpail heparan sulfate | endoplasmic reticulum | 2.4.1.- | PIGB | -
MAR08393 | m3gacpail heparan sulfate + PE-LD pool -> 1,2-diacylglycerol-LD-PE pool + em3gacpail heparan sulfate | endoplasmic reticulum | - | PIGF or PIGO or PIGG | - Closed in the default model.
MAR08395 | em3gacpail heparan sulfate + PE-LD pool -> 1,2-diacylglycerol-LD-PE pool + emem2gacpail heparan sulfate | endoplasmic reticulum | - | PIGF or PIGG | - Closed in the default model.
MAR08399 | emem2gacpail heparan sulfate + PE-LD pool -> 1,2-diacylglycerol-LD-PE pool + gpi heparan sulfate | endoplasmic reticulum | 2.7.-.- | PIGN | - Closed in the default model.
MAR08404 | glycophosphatidylinositol-(GPI)-anchored-protein-precursor + gpi heparan sulfate -> gpi_prot heparan sulfate + gpi_sig | endoplasmic reticulum | - | PIGS and PIGU and PIGT and PIGK and GPAA1 | -
MAR08405 | gpi_prot heparan sulfate + H2O -> dgpi_prot heparan sulfate + H+ + palmitate | endoplasmic reticulum | 3.1.-.- | PGAP1 | -
MAR08397 | em3gacpail heparan sulfate + PE-LD pool -> 1,2-diacylglycerol-LD-PE pool + em2emgacpail heparan sulfate | endoplasmic reticulum | 2.7.-.- | PIGN | - Closed in the default model.
MAR08390 | dolichyl-phosphate-D-mannose + em2emgacpail heparan sulfate -> dolichyl-phosphate + H+ + mem2emgacpail heparan sulfate | endoplasmic reticulum | 2.4.1.- | PIGZ | -
MAR08407 | glycophosphatidylinositol-(GPI)-anchored-protein-precursor + mem2emgacpail heparan sulfate -> gpi_sig + mem2emgacpail_prot heparan sulfate | endoplasmic reticulum | - | PIGS and PIGU and PIGT and PIGK and GPAA1 | -
MAR08398 | em2emgacpail heparan sulfate + PE-LD pool -> 1,2-diacylglycerol-LD-PE pool + gpi heparan sulfate | endoplasmic reticulum | - | PIGF or PIGG | -
MAR08402 | em2emgacpail heparan sulfate + glycophosphatidylinositol-(GPI)-anchored-protein-precursor -> em2emgacpail_prot heparan sulfate + gpi_sig | endoplasmic reticulum | - | PIGS and PIGU and PIGT and PIGK and GPAA1 | -
MAR08403 | em2emgacpail_prot heparan sulfate + H2O -> dem2emgacpail_prot heparan sulfate + H+ + palmitate | endoplasmic reticulum | 3.1.-.- | PGAP1 | -
MAR08394 | m3gacpail heparan sulfate + PE-LD pool -> 1,2-diacylglycerol-LD-PE pool + m2emgacpail heparan sulfate | endoplasmic reticulum | 2.7.-.- | PIGN | -
MAR08389 | dolichyl-phosphate-D-mannose + m2emgacpail heparan sulfate -> dolichyl-phosphate + H+ + m3emgacpail heparan sulfate | endoplasmic reticulum | 2.4.1.- | PIGZ | - Closed in the default model.
MAR08401 | m3emgacpail heparan sulfate + PE-LD pool -> 1,2-diacylglycerol-LD-PE pool + mem2emgacpail heparan sulfate | endoplasmic reticulum | - | PIGF or PIGO or PIGG | - Closed in the default model.
MAR08396 | m2emgacpail heparan sulfate + PE-LD pool -> 1,2-diacylglycerol-LD-PE pool + em2emgacpail heparan sulfate | endoplasmic reticulum | - | PIGF or PIGO or PIGG | -
MAR08406 | glycophosphatidylinositol-(GPI)-anchored-protein-precursor + m3gacpail heparan sulfate -> gpi_sig + m3gacpail_prot heparan sulfate | endoplasmic reticulum | - | PIGS and PIGU and PIGT and PIGK and GPAA1 | -
MAR08392 | m2gacpail heparan sulfate + PE-LD pool -> 1,2-diacylglycerol-LD-PE pool + memgacpail heparan sulfate | endoplasmic reticulum | 2.7.-.- | PIGN | - Closed in the default model.
MAR08388 | dolichyl-phosphate-D-mannose + memgacpail heparan sulfate -> dolichyl-phosphate + H+ + m2emgacpail heparan sulfate | endoplasmic reticulum | 2.4.1.- | PIGB | -
MAR08391 | mgacpail heparan sulfate + PE-LD pool -> 1,2-diacylglycerol-LD-PE pool + emgacpail heparan sulfate | endoplasmic reticulum | 2.7.-.- | PIGN | -
MAR08387 | dolichyl-phosphate-D-mannose + emgacpail heparan sulfate -> dolichyl-phosphate + H+ + memgacpail heparan sulfate | endoplasmic reticulum | 2.4.1.- | PIGV | -